Reactions with no subsystem in Leminorella grimontii ATCC 33999 = DSM 5078
Subsystem of AGORA 1.03 Leminorella grimontii ATCC 33999 = DSM 5078, a genome-scale metabolic model of Leminorella grimontii ATCC 33999 = DSM 5078. It holds 18 reactions and 64 genes.

reaction | equation | compartment | EC | gene rule | PMID
ATP synthase (four protons for one ATP) | ADP [cytosol] + 4 H+ [extracellular space] + phosphate [cytosol] => ATP [cytosol] + H2O [cytosol] + 3 H+ [cytosol] | several | - | g.206563.CDS.1777 and g.206563.CDS.1776 and g.206563.CDS.1704 and g.206563.CDS.1876 and g.206563.CDS.1514 and g.206563.CDS.1340 and g.206563.CDS.1716 and g.206563.CDS.1660 and g.206563.CDS.1570 | -
cytochrome oxidase bd (ubiquinol-8: 2 protons) | 2 H+ [cytosol] + 0.5 O2 [cytosol] + Ubiquinol-8 [cytosol] => H2O [cytosol] + 2 H+ [extracellular space] + Ubiquinone-8 [cytosol] | several | - | g.206563.CDS.2307 or g.206563.CDS.2158 or g.206563.CDS.2530 or g.206563.CDS.2056 or (g.206563.CDS.39 and g.206563.CDS.466) or (g.206563.CDS.1336 and unknown genes and g.206563.CDS.1160 and unknown genes | -
formate dehydrogenase (quinone-8: 2 protons) | Formate [cytosol] + 3 H+ [cytosol] + Ubiquinone-8 [cytosol] => CO2 [cytosol] + 2 H+ [extracellular space] + Ubiquinol-8 [cytosol] | several | 1.2.2.1 | unknown gene and (g.206563.CDS.3026 or g.206563.CDS.3517 or g.206563.CDS.3334) and g.206563.CDS.3275 and (g.206563.CDS.3502 or g.206563.CDS.3286 or g.206563.CDS.3347) and unknown genes and g.206563.CDS.3296 | -
frdo | Reduced ferredoxin + NADP+ => Oxidized ferredoxin + H+ + NADPH | cytosol | 1.18.1.2 | g.206563.CDS.401 | -
hydrogenase (ubiquinone-8: 2 protons) | Hydrogen [cytosol] + 2 H+ [cytosol] + Ubiquinone-8 [cytosol] => 2 H+ [extracellular space] + Ubiquinol-8 [cytosol] | several | - | (g.206563.CDS.3285 and g.206563.CDS.3380) or (g.206563.CDS.3693 and g.206563.CDS.3442 and unknown gene and g.206563.CDS.3523 and unknown gene and g.206563.CDS.3043 and g.206563.CDS.3523 and g.206563.CDS.466 and g.206563.CDS.3523 and unknown gene) | -
NADH dehydrogenase (ubiquinone-8 ) | H+ + NADH + Ubiquinone-8 => NAD+ + Ubiquinol-8 | cytosol | - | g.206563.CDS.758 | -
NADH dehydrogenase (ubiquinone-8 & 3.5 protons) | 4.5 H+ [cytosol] + NADH [cytosol] + Ubiquinone-8 [cytosol] => 3.5 H+ [extracellular space] + NAD+ [cytosol] + Ubiquinol-8 [cytosol] | several | 1.6.5.3 | g.206563.CDS.1831 and g.206563.CDS.1582 and g.206563.CDS.1737 and g.206563.CDS.1297 and g.206563.CDS.1293 and g.206563.CDS.1854 and g.206563.CDS.1693 and g.206563.CDS.1043 and g.206563.CDS.1593 and g.206563.CDS.1043 and g.206563.CDS.1390 and g.206563.CDS.1952 and g.206563.CDS.1456 and g.206563.CDS.1491 | -
Cytochrome c nitrite reductase | 6 Ferricytochrome c + 2 H2O + Ammonium <=> 6 Ferrocytochrome C + 8 H+ + Nitrite | cytosol | - | g.206563.CDS.3495 | -
cytochrome oxidase bd (menaquinol-8: 2 protons) | 2 H+ [cytosol] + Menaquinol 8 [cytosol] + 0.5 O2 [cytosol] => H2O [cytosol] + 2 H+ [extracellular space] + Menaquinone 8 [cytosol] | several | - | g.206563.CDS.2307 or g.206563.CDS.466 or g.206563.CDS.2158 or g.206563.CDS.39 or g.206563.CDS.2530 or g.206563.CDS.2056 | -
Hydrogenase (menaquinone8: 2 protons) | Hydrogen [cytosol] + 2 H+ [cytosol] + Menaquinone 8 [cytosol] => 2 H+ [extracellular space] + Menaquinol 8 [cytosol] | several | - | g.206563.CDS.3285 and g.206563.CDS.3380 | -
Dimethyl sulfoxide reductase (Menaquinol 8) | Dimethyl sulfoxide + Menaquinol 8 => Dimethyl sulfide + H2O + Menaquinone 8 | cytosol | - | (g.206563.CDS.1915 or g.206563.CDS.316 or g.206563.CDS.796 or g.206563.CDS.1463 or g.206563.CDS.2725 or g.206563.CDS.2963) and (g.206563.CDS.1212 or g.206563.CDS.2984 or g.206563.CDS.1631 or g.206563.CDS.2498 or g.206563.CDS.496) and (g.206563.CDS.2464 or g.206563.CDS.2085 or g.206563.CDS.1632 or g.206563.CDS.1218 or g.206563.CDS.603 or g.206563.CDS.677) | -
NADH dehydrogenase (menaquinone-8 & 0 protons) | H+ + Menaquinone 8 + NADH => Menaquinol 8 + NAD+ | cytosol | - | g.206563.CDS.758 | -
Trimethylamine N-oxide reductase (menaquinol 8) | H+ + Menaquinol 8 + Trimethylamine N-oxide => H2O + Menaquinone 8 + trimethylamine | cytosol | - | (g.206563.CDS.603 or g.206563.CDS.677 or g.206563.CDS.2464 or g.206563.CDS.1632 or g.206563.CDS.2085 or g.206563.CDS.1218) and (g.206563.CDS.496 or g.206563.CDS.1631 or g.206563.CDS.2498 or g.206563.CDS.2984 or g.206563.CDS.1212) and (g.206563.CDS.2963 or g.206563.CDS.2725 or g.206563.CDS.316 or g.206563.CDS.1463 or g.206563.CDS.796 or g.206563.CDS.1915) | -
biomass380 | 0.0030965 10-Formyltetrahydrofolate + 0.0030965 2-Demethylmenaquinone 8 + 0.0030965 5-Methyltetrahydrofolate + 0.0030965 acyl carrier protein + 0.025011 Peptidoglycan polymer (n subunits) + 0.0030965 Adenosylcobalamin + 0.42793 L-alanine + 0.0030965 S-Adenosyl-L-methionine + 0.2467 L-argininium(1+) + 0.20083 L-asparagine + 0.20083 L-aspartate(1-) + 40.1102 ATP + 0.0030965 calcium(2+) + 0.0030965 Chloride + 0.010648 cardiolipin (tetraoctadecanoyl, n-C18:0) + 0.010648 cardiolipin (14-methyl-hexadecanoyl, anteiso-C17) + 0.010648 cardiolipin (15-methyl-hexadecanoyl, iso-C17) + 0.0030965 CoA + 0.0030965 Co2+ + 0.025011 core oligosaccharide lipid A + 0.084104 CTP + 0.0030965 Cu2+ + 0.076146 L-cysteine + 0.014782 dATP + 0.017258 dCTP + 0.017258 dGTP + DNA replication + 0.014782 dTTP + 0.0030965 FAD + 0.0030965 Fe2+ + 0.0030965 Fe3+ + 0.21909 L-glutamine + 0.21909 L-glutamate(1-) + 0.50987 Glycine + 0.0030965 Reduced glutathione + 0.13541 GTP + 35.5403 H2O + 0.079264 L-histidine + 0.2418 L-isoleucine + 0.0030965 potassium + 0.37539 L-leucine + 0.28544 L-lysinium(1+) + 0.1278 L-methionine + 0.0030965 magnesium + 0.0030965 Mn2+ + 0.0030965 Menaquinone 8 + 0.0030965 NAD+ + 0.0030965 NADP+ + 0.010648 phosphatidylethanolamine (dioctadecanoyl, n-C18:0) + 0.010648 Phosphatidylethanolamine (14-methyl-hexadecanoyl, anteiso-C17) + 0.010648 Phosphatidylethanolamine (15-methyl-hexadecanoyl, iso-C17) + 0.010648 Phosphatidylglycerol (dioctadecanoyl, n-C18:0) + 0.010648 Phosphatidylglycerol (14-methyl-hexadecanoyl, anteiso-C17) + 0.010648 Phosphatidylglycerol (15-methyl-hexadecanoyl, iso-C17) + 0.15452 L-phenylalanine + 0.0030965 Protoheme + 0.18435 L-proline + Protein biosynthesis + 0.0030965 Putrescine + 0.0030965 Pyridoxal 5-phosphate + 0.0030965 Ubiquinone-8 + 0.0030965 Riboflavin + RNA transcription + 0.17946 L-serine + 0.0030965 Siroheme + 0.0030965 sulfate + 0.0030965 Spermidine + 0.0030965 5,6,7,8-Tetrahydrofolate + 0.0030965 Thiamine diphosphate + 0.21107 L-threonine + 0.047202 L-tryptophan + 0.12068 L-tyrosine + 0.025011 Undecaprenyl diphosphate + 0.090832 UTP + 0.35223 L-valine + 0.0030965 Zinc => 0.025011 Peptidoglycan polymer (n-1 subunits) + 40 ADP + 0.0030965 apoprotein + Produced biomass + 0.0030965 Cobinamide + 0.0030965 5,6-Dimethylbenzimidazole + 40 H+ + 39.9969 phosphate + 0.4846 Diphosphate | cytosol | - | - | -
Dimethyl sulfoxide reductase (Demethylmenaquinol 8) | 2-Demethylmenaquinol 8 + Dimethyl sulfoxide => 2-Demethylmenaquinone 8 + Dimethyl sulfide + H2O | cytosol | - | (g.206563.CDS.677 or g.206563.CDS.603 or g.206563.CDS.2085 or g.206563.CDS.1632 or g.206563.CDS.2464 or g.206563.CDS.1218) and (g.206563.CDS.1631 or g.206563.CDS.2498 or g.206563.CDS.1212 or g.206563.CDS.2984 or g.206563.CDS.496) and (g.206563.CDS.2963 or g.206563.CDS.2725 or g.206563.CDS.796 or g.206563.CDS.316 or g.206563.CDS.1463 or g.206563.CDS.1915) | -
Hydrogenase (Demethylmenaquinone-8: 2 protons) | 2-Demethylmenaquinone 8 + Hydrogen => 2-Demethylmenaquinol 8 | cytosol | 1.18.99.1 | g.206563.CDS.3285 and g.206563.CDS.3380 | -
Trimethylamine N-oxide reductase (demethylmenaquinol 8) | 2-Demethylmenaquinol 8 + H+ + Trimethylamine N-oxide => 2-Demethylmenaquinone 8 + H2O + trimethylamine | cytosol | - | (g.206563.CDS.603 or g.206563.CDS.677 or g.206563.CDS.1218 or g.206563.CDS.2464 or g.206563.CDS.2085 or g.206563.CDS.1632) and (g.206563.CDS.2963 or g.206563.CDS.1915 or g.206563.CDS.1463 or g.206563.CDS.316 or g.206563.CDS.796 or g.206563.CDS.2725) and (g.206563.CDS.1631 or g.206563.CDS.2498 or g.206563.CDS.2984 or g.206563.CDS.1212 or g.206563.CDS.496) | -
NADH dehydrogenase (demethylmenaquinone-8 & 0 protons) | 2-Demethylmenaquinone 8 + H+ + NADH => 2-Demethylmenaquinol 8 + NAD+ | cytosol | - | g.206563.CDS.758 | -

Genes: g.206563.CDS.1777, g.206563.CDS.1776, g.206563.CDS.1704, g.206563.CDS.1876, g.206563.CDS.1514, g.206563.CDS.1340, g.206563.CDS.1716, g.206563.CDS.1660, g.206563.CDS.1570, g.206563.CDS.2307, g.206563.CDS.2158, g.206563.CDS.2530, g.206563.CDS.2056, g.206563.CDS.39, g.206563.CDS.466, g.206563.CDS.1336, g.206563.CDS.1160, g.206563.CDS.1915, g.206563.CDS.316, g.206563.CDS.796, g.206563.CDS.1463, g.206563.CDS.2725, g.206563.CDS.2963, g.206563.CDS.1212, g.206563.CDS.2984, g.206563.CDS.1631, g.206563.CDS.2498, g.206563.CDS.496, g.206563.CDS.2464, g.206563.CDS.2085, g.206563.CDS.1632, g.206563.CDS.1218, g.206563.CDS.603, g.206563.CDS.677, g.206563.CDS.3026, g.206563.CDS.3517, g.206563.CDS.3334, g.206563.CDS.3275, g.206563.CDS.3502, g.206563.CDS.3286, g.206563.CDS.3347, g.206563.CDS.3296, g.206563.CDS.401, g.206563.CDS.3285, g.206563.CDS.3380, g.206563.CDS.3693, g.206563.CDS.3442, g.206563.CDS.3523, g.206563.CDS.3043, g.206563.CDS.758, g.206563.CDS.1831, g.206563.CDS.1582, g.206563.CDS.1737, g.206563.CDS.1297, g.206563.CDS.1293, g.206563.CDS.1854, g.206563.CDS.1693, g.206563.CDS.1043, g.206563.CDS.1593, g.206563.CDS.1390, g.206563.CDS.1952, g.206563.CDS.1456, g.206563.CDS.1491, g.206563.CDS.3495